# Cardiolipin Biosynthesis CL(18:0/22:6(4Z,7Z,10Z,13Z,16Z,19Z)/18:2(9Z,12Z)/20:4(5Z,8Z,11Z,14Z)) (SMP0291136)

Organism: Mus musculus
Category: Metabolite Pathway / Metabolic

## Description
Cardiolipin (CL) is an important component of the inner mitochondrial membrane where it constitutes about 20% of the total lipid composition. It is essential for the optimal function of numerous enzymes that are involved in mitochondrial energy metabolism (Wikipedia). Cardiolipin biosynthesis occurs mainly in the mitochondria, but there also exists an alternative synthesis route for CDP-diacylglycerol that takes place in the endoplasmic reticulum. This second route may supplement this pathway. All membrane-localized enzymes are coloured dark green in the image. First, dihydroxyacetone phosphate (or glycerone phosphate) from glycolysis is used by the cytosolic enzyme glycerol-3-phosphate dehydrogenase [NAD(+)] to synthesize sn-glycerol 3-phosphate. Second, the mitochondrial outer membrane enzyme glycerol-3-phosphate acyltransferase esterifies an acyl-group to the sn-1 position of sn-glycerol 3-phosphate to form 1-acyl-sn-glycerol 3-phosphate (lysophosphatidic acid or LPA). Third, the enzyme 1-acyl-sn-glycerol-3-phosphate acyltransferase converts LPA into phosphatidic acid (PA or 1,2-diacyl-sn-glycerol 3-phosphate) by esterifying an acyl-group to the sn-2 position of the glycerol backbone. PA is then transferred to the inner mitochondrial membrane to continue cardiolipin synthesis. Fourth, magnesium-dependent phosphatidate cytidylyltransferase catalyzes the conversion of PA into CDP-diacylglycerol. Fifth, CDP-diacylglycerol--glycerol-3-phosphate 3-phosphatidyltransferase synthesizes phosphatidylglycerophosphate (PGP). Sixth, phosphatidylglycerophosphatase and protein-tyrosine phosphatase dephosphorylates PGP to form phosphatidylglycerol (PG). Last, cardiolipin synthase catalyzes the synthesis of cardiolipin by transferring a phosphatidyl group from a second CDP-diacylglycerol to PG. It requires a divalent metal cation cofactor.

## Reactions among these elements
1. Dihydroxyacetone phosphate + NADH => Glycerol 3-phosphate + NAD; catalyst: Glycerol-3-phosphate dehydrogenase [NAD(+)], cytoplasmic (Gpd1)
2. LysoPA(18:0/0:0) + Docosahexaenoyl-CoA => PA(18:0/22:6(4Z,7Z,10Z,13Z,16Z,19Z)) + Coenzyme A; catalyst: 1-Acyl-sn-glycerol-3-phosphate acyltransferase epsilon (Agpat5)
3. Cytidine triphosphate + PA(18:0/22:6(4Z,7Z,10Z,13Z,16Z,19Z)) => Pyrophosphate + CDP-DG(18:0/22:6(4Z,7Z,10Z,13Z,16Z,19Z)); catalyst: Phosphatidate cytidylyltransferase 2 (Cds2)
4. CDP-DG(18:0/22:6(4Z,7Z,10Z,13Z,16Z,19Z)) + Glycerol 3-phosphate => PGP(18:0/22:6(4Z,7Z,10Z,13Z,16Z,19Z)) + Cytidine monophosphate; catalyst: CDP-diacylglycerol--glycerol-3-phosphate 3-phosphatidyltransferase, mitochondrial (Pgs1)

## Proteins
Glycerol-3-phosphate dehydrogenase [NAD(+)], cytoplasmic (Gpd1, P13707); Glycerol-3-phosphate dehydrogenase [NAD(+)], cytoplasmic (Gpd1, Q5DTS5); 1-Acyl-sn-glycerol-3-phosphate acyltransferase epsilon (Agpat5, Q9D1E8); 1-acyl-sn-glycerol-3-phosphate acyltransferase epsilon (Agpat5, Q8CGN6); Phosphatidate cytidylyltransferase 2 (Cds2, Q99L43); Phosphatidate cytidylyltransferase 2 (Cds2, Q6NSU1); CDP-diacylglycerol--glycerol-3-phosphate 3-phosphatidyltransferase, mitochondrial (Pgs1, Q8BHF7); CDP-diacylglycerol--glycerol-3-phosphate 3-phosphatidyltransferase, mitochondrial (Pgs1, Q8R4R7); Phosphatidylglycerophosphatase and protein-tyrosine phosphatase 1 (Ptpmt1, Q66GT5); Phosphatidylglycerophosphatase and protein-tyrosine phosphatase 1 (Ptpmt1, Q9D622); Glycerol-3-phosphate acyltransferase; Cardiolipin synthase

## Genes in the diagram
Gpam, Crls1

## Metabolites
CDP-DG(18:0/22:6(4Z,7Z,10Z,13Z,16Z,19Z)); CDP-DG(18:2(9Z,12Z)/20:4(5Z,8Z,11Z,14Z)); Coenzyme A; Cytidine monophosphate; Cytidine triphosphate; Dihydroxyacetone phosphate; Docosahexaenoyl-CoA; Glycerol 3-phosphate; Heptadecanoyl-CoA; Hydrogen Ion; LysoPA(18:0/0:0); NAD; NADH; PA(18:0/22:6(4Z,7Z,10Z,13Z,16Z,19Z)); PG(16:0/16:0); PGP(18:0/22:6(4Z,7Z,10Z,13Z,16Z,19Z)); Phosphate; Pyrophosphate; Water

## References
PMID 3027100, PMID 3755721, PMID 3015943, PMID 1721057, PMID 16682971, PMID 16141072